Glycine, serine and threonine metabolism in an organism or community that the file does not name
Subsystem of SAG_AAA023D18_SEED_model (celawson87/reverseEcology), a genome-scale metabolic model of an organism or community that the file does not name. It holds 6 reactions and 11 genes.
The model file names no subsystems; reactions are grouped by the subsystem or pathway that their identifiers have in BiGG, VMH, KEGG or MetaCyc, so a group may be only a fragment of its pathway.

1. 3-Phospho-D-glycerate:NAD+ 2-oxidoreductase, EC 1.1.1.95
   NAD + 3-Phosphoglycerate <=> H+ + NADH + 3-Phosphonooxypyruvate  (cytosol_0)
   Genes: kb|g.236152.CDS.607 or kb|g.236152.CDS.167 or kb|g.236152.CDS.268 or kb|g.236152.CDS.148

2. 3-Phosphoserine:2-oxoglutarate aminotransferase, EC 2.6.1.52
   phosphoserine + 2-Oxoglutarate <=> 3-Phosphonooxypyruvate + L-Glutamate  (cytosol_0)
   Genes: kb|g.236152.CDS.507

3. ATP:L-aspartate 4-phosphotransferase, EC 2.7.2.4
   H+ + ATP + L-Aspartate <=> 4-Phospho-L-aspartate + ADP  (cytosol_0)
   Genes: kb|g.236152.CDS.120

4. L-Aspartate-4-semialdehyde:NADP+ oxidoreductase (phosphorylating), EC 1.2.1.11
   4-Phospho-L-aspartate + NADPH => NADP + L-Aspartate4-semialdehyde + Phosphate  (cytosol_0)
   Genes: kb|g.236152.CDS.121

5. L-O-Phosphoserine phosphohydrolase, EC 3.1.3.3
   phosphoserine + H2O => H+ + Phosphate + L-Serine  (cytosol_0)
   Genes: kb|g.236152.CDS.654 or kb|g.236152.CDS.675

6. L-Serine hydro-lyase (adding indoleglycerol-phosphate), EC 4.2.1.20
   Indoleglycerol phosphate + L-Serine => L-Tryptophan + Glyceraldehyde3-phosphate + H2O  (cytosol_0)
   Genes: kb|g.236152.CDS.336 and kb|g.236152.CDS.337